Xylene degradation in Burkholderia pseudomallei (strain K96243)
Subsystem of Path2Models BMID000000140700, a genome-scale metabolic model of Burkholderia pseudomallei (strain K96243). It holds 18 reactions and 22 genes.
The model assigns no subsystems; reactions are grouped by the KEGG pathway of their KEGG reaction, so a group may be only a fragment of its pathway. Arrows are two-way because the pipeline did not curate directions.

- pyruvate + propanal <=> 4-hydroxy-2-oxohexanoate in the intracellular. R05298 (EC 4.1.3.-, 4.1.3.39), encoded by BPSS1807 or MetaCyc_GJNI_5381_MONOMER. KEGG R05298.
- 2-Hydroxy-cis-hex-2,4-dienoate + H2O <=> 4-hydroxy-2-oxohexanoate in the intracellular. R05297 (EC 4.2.1.132, 4.2.1.80), encoded by MetaCyc_GJNI_4249_MONOMER. KEGG R05297, R05864.
- 2-Hydroxy-5-methyl-cis,cis-muconate <=> 5-methyl-2-oxo-3-hexene-1,6-dioate in the intracellular. 2-Hydroxy-5-methyl-cis,cis-muconate 2-Oxo-5-methyl-cis-muconate isomerase (EC 5.3.2.-), encoded by BPSS1791. KEGG R05389.
- H2O + 2-Hydroxy-2,4-pentadienoate <=> 4-hydroxy-2-oxopentanoate in the intracellular. R02601 (EC 4.2.1.-, 4.2.1.80), encoded by MetaCyc_GJNI_4249_MONOMER. KEGG R02601.
- pyruvate + acetaldehyde <=> 4-hydroxy-2-oxopentanoate in the intracellular. 4-hydroxy-2-oxopentanoate pyruvate-lyase (acetaldehyde-forming) (EC 4.1.3.39), encoded by BPSS1807 or MetaCyc_GJNI_5381_MONOMER. KEGG R00750.
- H(+) + NADH(2-) + acetyl-CoA(4-) <=> CoA + acetaldehyde + NAD(+) in the intracellular. acetaldehyde:NAD+ oxidoreductase (CoA-acetylating) (EC 1.2.1.10), encoded by BPSS1808 or MetaCyc_GJNI_4022_MONOMER or MetaCyc_GJNI_4157_MONOMER or MetaCyc_GJNI_4333_MONOMER or MetaCyc_GJNI_4459_MONOMER or MetaCyc_GJNI_5032_MONOMER or MetaCyc_GJNI_856_MONOMER or MetaCyc_GJNI_1039_MONOMER or MetaCyc_GJNI_5382_MONOMER. KEGG R00228.
- H(+) + NADH(2-) + p-toluate + dioxygen <=> cis-1,2-dihydroxy-4-methylcyclohexa-3,5-diene-1-carboxylate + NAD(+) in the intracellular. R05290 (EC 1.14.12.-, 1.14.12.10), encoded by BPSS1903 or BPSS1904 or BPSS1905. KEGG R05290.
- H(+) + p-toluate + dioxygen + NADPH <=> cis-1,2-dihydroxy-4-methylcyclohexa-3,5-diene-1-carboxylate + NADP(+) in the intracellular. R05291 (EC 1.14.12.-), encoded by BPSS1903 or BPSS1904 or BPSS1905. KEGG R05291.
- H(+) + NADH(2-) + CO(2) + 4-methylcatechol <=> H(+) + cis-1,2-dihydroxy-4-methylcyclohexa-3,5-diene-1-carboxylate + NAD(+) in the intracellular. cis-1,2-Dihydroxy-4-methylcyclohexa-3,5-diene-1-carboxylate:NAD+ oxidoreductase (decarboxylating) (EC 1.3.1.67), encoded by BPSS1906. KEGG R05292.
- CO(2) + NADPH + 4-methylcatechol <=> cis-1,2-dihydroxy-4-methylcyclohexa-3,5-diene-1-carboxylate + NADP(+) in the intracellular. cis-1,2-Dihydroxy-4-methylcyclohexa-3,5-diene-1-carboxylate:NADP+ oxidoreductase (decarboxylating) (EC 1.3.1.67), encoded by BPSS1906. KEGG R05293.
- H2O + m-tolualdehyde + NADP(+) <=> H(+) + H(+) + m-toluate + NADPH in the intracellular. R05664 (EC 1.2.1.28, 1.2.1.7), encoded by BPSL0843. KEGG R05664.
- H(+) + NADH(2-) + dioxygen + m-toluate <=> NAD(+) + 1,2-Dihydroxy-3-methylcyclohexa-3,5-dienecarboxylate in the intracellular. R05665 (EC 1.14.12.-, 1.14.12.10), encoded by BPSS1903 or BPSS1904 or BPSS1905. KEGG R05665.
- H(+) + NAD(+) + 1,2-Dihydroxy-3-methylcyclohexa-3,5-dienecarboxylate <=> H(+) + NADH(2-) + 3-methylcatechol + CO(2) in the intracellular. 1,6-dihydroxy-5-methylcyclohexa-2,4-dienecarboxylate:NAD+ oxidoreductase (decarboxylating) (EC 1.3.1.-), encoded by BPSS1906. KEGG R05309.
- 1,6-dihydroxy-2-methylcyclohexa-2,4-diene-1-carboxylate + NAD(+) <=> NADH(2-) + 3-methylcatechol + CO(2) in the intracellular. 1,2-Dihydroxy-6-methylcyclohexa-3,5-dienecarboxylate:NAD+ oxidoreductase (decarboxylating) (EC 1.3.1.68), encoded by BPSS1906. KEGG R05314.
- H(+) + NADH(2-) + dioxygen + o-toluate <=> 1,6-dihydroxy-2-methylcyclohexa-2,4-diene-1-carboxylate + NAD(+) in the intracellular. R05428 (EC 1.14.12.-), encoded by BPSS1903 or BPSS1904 or BPSS1905. KEGG R05428.
- H(+) + NADH(2-) + dioxygen + p-cumate <=> cis-5,6-dihydroxy-4-isopropylcyclohexa-1,3-dienecarboxylate + NAD(+) in the intracellular. R05247 (EC 1.13.11.-, 1.14.12.-), encoded by BPSS0894 or BPSS0906 or BPSS1885 or BPSS1886. KEGG R05247.
- H2O + NADP(+) + o-tolualdehyde <=> H(+) + H(+) + NADPH + o-toluate in the intracellular. R05663 (EC 1.2.1.28, 1.2.1.7), encoded by BPSL0843. KEGG R05663.
- H2O + p-tolualdehyde + NADP(+) <=> H(+) + H(+) + p-toluate + NADPH in the intracellular. p-Methylbenzaldehyde:NADP+ oxidoreductase (EC 1.2.1.28, 1.2.1.7), encoded by BPSL0843. KEGG R05289.